One subsystem of Model Exported from COBRA Toolbox (emilpaulitz/PCM), a genome-scale metabolic model of Arabidopsis thaliana: 5 reactions and 3 genes.

reaction | equation | compartment | EC | gene rule | PMID
ATP:dTDP phosphotransferase | Adenosine 5-triphosphate + H+, proton + dTDP <-> Adenosine 5-diphosphate + dTTP | chloroplast | 2.7.4.6 | NDPK3 [At4g11010] or NDPK2 [At5g63310] or AT4G23900 [At4g23900] | -
ATP:dTMP phosphotransferase | Adenosine 5-triphosphate + H+, proton + dTMP -> Adenosine 5-diphosphate + dTDP | chloroplast | 2.7.4.12, 2.7.4.9 | - | -
dUTP nucleotidohydrolase | H2O, water + H+, proton + dUTP -> Diphosphate, Pyrophosphate + dUMP | chloroplast | 3.6.1.23 | unknown gene | -
UTP:formate 2'-oxidoreductase | Formate + Uridine triphosphate + H+, proton -> H2O, water + CO2, carbon dioxide + dUTP | chloroplast | 1.1.98.6 | - | -
dCTP aminohydrolase | H2O, water + dCTP -> Ammonia + 3 H+, proton + dUTP | chloroplast | 3.5.4.13 | - | -

Subsystem: MetaCyc:pyrimidine deoxyribonucleotides de novo biosynthesis II